One subsystem of Lactobacillus reuteri strain 111b (Tjmoutinho/Lactobacillus), a genome-scale metabolic model of Limosilactobacillus reuteri: 3 reactions and 2 genes.
The model file names no subsystems; reactions are grouped by the subsystem or pathway that their identifiers have in BiGG, VMH, KEGG or MetaCyc, so a group may be only a fragment of its pathway.

- H2O + NAD + trans-2-Methyl-5-isopropylhexa-2,5-dienal <-> NADH + 2 H+ + trans-2-Methyl-5-isopropylhexa-2,5-dienoic acid in the cytosol. trans-2-Methyl-5-isopropylhexa-2,5-dienal dehydrogenase (EC 1.2.1.-), encoded by 1598_._333_._peg_._803.
- H2O + NAD + cis-2-Methyl-5-isopropylhexa-2,5-dienal <-> NADH + 2 H+ + cis-2-Methyl-5-isopropylhexa-2,5-dienoic acid in the cytosol. cis-2-Methyl-5-isopropylhexa-2,5-dienal dehydrogenase (EC 1.2.1.-), encoded by 1598_._333_._peg_._803.
- H2O + 4-Isopropenyl-2-oxy-cyclohexanecarboxyl-CoA <-> H+ + 3-Isopropenylpimelyl-CoA in the cytosol. rxn04238 (EC 3.7.1.-), encoded by 1598_._333_._peg_._1539.

Genes: 1598_._333_._peg_._803, 1598_._333_._peg_._1539

Subsystem: Limonene and pinene degradation